One subsystem of 2025-01-08_Scott_draft-model-from-KBase_PHB_Michelle (C-CoMP-STC/GEM-mit1002), a genome-scale metabolic model of an organism or community that the file does not name: 4 reactions.
The model file names no subsystems; reactions are grouped by the subsystem or pathway that their identifiers have in BiGG, VMH, KEGG or MetaCyc, so a group may be only a fragment of its pathway.

1. L-arabonate dehydratase, EC 4.2.1.25
   L-Arabinonate → H2O + (4R)-4,5-dihydroxy-2-oxopentanoate  (cytosol)

2. D-xylonolactonase, EC 3.1.1.-, 3.1.1.M11
   H2O + D-Xylonolactone → H+ + (2R,3S,4R)-2,3,4,5-tetrahydroxypentanoate  (cytosol)

3. xylonate dehydratase, EC 4.2.1.82
   (2R,3S,4R)-2,3,4,5-tetrahydroxypentanoate → H2O + 2-Dehydro-3-deoxy-L-pentonate  (cytosol)

4. xylono-1,4-lactonase, EC 3.1.1.68
   H2O + D-Xylono-1,4-lactone → H+ + (2R,3S,4R)-2,3,4,5-tetrahydroxypentanoate  (cytosol)

Subsystem: superpathway of pentose and pentitol degradation